One subsystem of EMBL GEMs Clostridium pasteurianum BC1, a genome-scale metabolic model of Clostridium pasteurianum BC1: 104 reactions and 100 genes.
The model file names no subsystems; reactions are grouped by the subsystem or pathway that their identifiers have in BiGG, VMH, KEGG or MetaCyc, so a group may be only a fragment of its pathway.

1. Acyl-carrier protein synthase, EC 2.7.8.7
   Apoprotein + CoA => Acyl carrier protein + H+ + Adenosine 3',5'-bisphosphate  (cytosol)
   Genes: WP_015614616.1 or WP_015616675.1

2. 4-amino-4-deoxychorismate synthase, EC 2.6.1.85
   Chorismate + L-Glutamine => 4-amino-4-deoxychorismate + L-Glutamate  (cytosol)
   Genes: WP_015616008.1 and WP_015616009.1

3. 4-aminobenzoate synthase, EC 4.1.3.38
   4-amino-4-deoxychorismate => 4-Aminobenzoate + H+ + Pyruvate  (cytosol)
   Genes: WP_015616007.1 or WP_015617267.1

4. 1-deoxy-D-xylulose 5-phosphate synthase, EC 2.2.1.7
   Glyceraldehyde 3-phosphate + H+ + Pyruvate => CO2 + 1-deoxy-D-xylulose 5-phosphate  (cytosol)
   Genes: WP_015615959.1

5. 1-deoxy-D-xylulose reductoisomerase, EC 1.1.1.267
   1-deoxy-D-xylulose 5-phosphate + H+ + NADPH => 2-C-methyl-D-erythritol 4-phosphate + NADP+  (cytosol)
   Genes: WP_015615743.1

6. 2-C-methyl-D-erythritol 4-phosphate cytidylyltransferase, EC 2.7.7.60
   2-C-methyl-D-erythritol 4-phosphate + CTP + H+ => 4-(cytidine 5'-diphospho)-2-C-methyl-D-erythritol + Diphosphate  (cytosol)
   Genes: WP_015617514.1

7. 4-(cytidine 5'-diphospho)-2-C-methyl-D-erythritol kinase, EC 2.7.1.148
   4-(cytidine 5'-diphospho)-2-C-methyl-D-erythritol + ATP => 2-phospho-4-(cytidine 5'-diphospho)-2-C-methyl-D-erythritol + ADP + H+  (cytosol)
   Genes: WP_015613753.1

8. 2-C-methyl-D-erythritol 2,4-cyclodiphosphate synthase, EC 4.6.1.12
   2-phospho-4-(cytidine 5'-diphospho)-2-C-methyl-D-erythritol => 2-C-methyl-D-erythritol 2,4-cyclodiphosphate + CMP  (cytosol)
   Genes: WP_015613622.1

9. 2C-methyl-D-erythritol 2,4 cyclodiphosphate dehydratase
   2-C-methyl-D-erythritol 2,4-cyclodiphosphate + NADH => 1-hydroxy-2-methyl-2-(E)-butenyl 4-diphosphate + H2O + NAD+  (cytosol)
   Genes: WP_015615745.1

10. 1-hydroxy-2-methyl-2-(E)-butenyl 4-diphosphate reductase (dmpp), EC 1.17.1.2
   H+ + 1-hydroxy-2-methyl-2-(E)-butenyl 4-diphosphate + NADH => Dimethylallyl diphosphate + H2O + NAD+  (cytosol)
   Genes: WP_015615820.1

11. Dimethylallyltranstransferase, EC 2.5.1.1
   Dimethylallyl diphosphate + Isopentenyl diphosphate => Geranyl diphosphate + Diphosphate  (cytosol)
   Genes: WP_015615961.1

12. Geranyltranstransferase, EC 2.5.1.10
   Geranyl diphosphate + Isopentenyl diphosphate => Farnesyl diphosphate + Diphosphate  (cytosol)
   Genes: WP_015615961.1

13. Octaprenyl pyrophosphate synthase, EC 2.5.1.90
   Farnesyl diphosphate + 5 Isopentenyl diphosphate => All-trans-Octaprenyl diphosphate + 5 Diphosphate  (cytosol)
   Genes: WP_015615203.1

14. 1,4-dihydroxy-2-naphthoate octaprenyltransferase
   1,4-Dihydroxy-2-naphthoate + All-trans-Octaprenyl diphosphate => 2-Demethylmenaquinone 8 + CO2 + H+ + Diphosphate  (cytosol)
   Genes: WP_015615202.1

15. S-adenosylmethione:2-demethylmenaquinone methyltransferase
   2-Demethylmenaquinone 8 + S-Adenosyl-L-methionine => S-Adenosyl-L-homocysteine + H+ + Menaquinone 8  (cytosol)
   Genes: WP_015613991.1

16. L-aspartate oxidase
   L-Aspartate + Menaquinone 8 => H+ + Iminoaspartate + Menaquinol 8  (cytosol)

17. Quinolinate synthase, EC 2.5.1.72
   Dihydroxyacetone phosphate + Iminoaspartate => 2 H2O + Phosphate + Quinolinate  (cytosol)
   Genes: WP_015613687.1

18. Nicotinate-nucleotide diphosphorylase (carboxylating), EC 2.4.2.19
   2 H+ + 5-Phospho-alpha-D-ribose 1-diphosphate + Quinolinate => CO2 + Nicotinate D-ribonucleotide + Diphosphate  (cytosol)
   Genes: WP_015617750.1

19. Undecaprenyl diphosphate synthase, EC 2.5.1, 2.5.1.31, 2.5.1.
   Farnesyl diphosphate + 8 Isopentenyl diphosphate => 8 Diphosphate + Undecaprenyl diphosphate  (cytosol)
   Genes: WP_015615740.1 or WP_015615990.1 or WP_015616280.1

20. Isopentenyl-diphosphate D-isomerase, EC 5.3.3.2
   Isopentenyl diphosphate <=> Dimethylallyl diphosphate  (cytosol)
   Genes: WP_015615841.1

21. 1-hydroxy-2-methyl-2-(E)-butenyl 4-diphosphate reductase (ipdp), EC 1.17.1.2
   H+ + 1-hydroxy-2-methyl-2-(E)-butenyl 4-diphosphate + NADH => H2O + Isopentenyl diphosphate + NAD+  (cytosol)
   Genes: WP_015615820.1

22. Pyridoxine 5'-phosphate synthase
   1-deoxy-D-xylulose 5-phosphate + NAD+ + O-Phospho-4-hydroxy-L-threonine => CO2 + H+ + 2 H2O + NADH + Pyridoxine 5'-phosphate + Phosphate  (cytosol)
   Genes: WP_015616798.1

23. Pyridoxine 5-phosphate phosphatase, EC 3.1.3.74
   H2O + Pyridoxine 5'-phosphate => Phosphate + Pyridoxine  (cytosol)
   Genes: WP_015616706.1

24. Thiazole phosphate synthesis
   ATP + L-Cysteine + 1-deoxy-D-xylulose 5-phosphate + L-Tyrosine => 4-Methyl-5-(2-phosphoethyl)-thiazole + L-Alanine + AMP + CO2 + H+ + H2O + Diphosphate + 4-Hydroxy-benzyl alcohol  (cytosol)
   Genes: WP_015614445.1 or WP_015617134.1 or (WP_015613601.1 and WP_015615058.1)

25. Thiamine-phosphate diphosphorylase, EC 2.5.1.3
   2-Methyl-4-amino-5-hydroxymethylpyrimidine diphosphate + 4-Methyl-5-(2-phosphoethyl)-thiazole + H+ => Diphosphate + Thiamin monophosphate  (cytosol)
   Genes: WP_015613609.1 or WP_015617132.1

26. Thiamine-phosphate kinase, EC 2.7.4.16
   ATP + Thiamin monophosphate => ADP + Thiamine diphosphate  (cytosol)
   Genes: WP_015614751.1

27. Dihydrofolate synthase, EC 6.3.2.17
   ATP + Dihydropteroate + L-Glutamate => ADP + 7,8-Dihydrofolate + H+ + Phosphate  (cytosol)
   Genes: WP_015616228.1

28. Dihydrofolate reductase, EC 1.5.1.3
   7,8-Dihydrofolate + H+ + NADPH <=> NADP+ + 5,6,7,8-Tetrahydrofolate  (cytosol)
   Genes: WP_015615524.1 or WP_015615525.1

29. Glutamyl-tRNA synthetase, EC 6.1.1.24
   ATP + L-Glutamate + TRNA (Glu) => AMP + L-Glutamyl-tRNA(Glu) + Diphosphate  (cytosol)
   Genes: WP_015616429.1

30. Glutamyl-tRNA reductase, EC 1.2.1.70
   L-Glutamyl-tRNA(Glu) + H+ + NADPH => L-Glutamate 1-semialdehyde + NADP+ + TRNA (Glu)  (cytosol)
   Genes: WP_015617330.1

31. Glutamate-1-semialdehyde aminotransferase, EC 5.4.3.8
   L-Glutamate 1-semialdehyde <=> 5-Amino-4-oxopentanoate  (cytosol)
   Genes: WP_015617327.1

32. Porphobilinogen synthase, EC 4.2.1.24
   2 5-Amino-4-oxopentanoate => H+ + 2 H2O + Porphobilinogen  (cytosol)
   Genes: WP_015614513.1

33. Hydroxymethylbilane synthase, EC 4.3.1.8
   H2O + 4 Porphobilinogen => Hydroxymethylbilane + 4 Ammonium  (cytosol)
   Genes: WP_015617329.1

34. Uroporphyrinogen-III synthase, EC 4.2.1.75
   Hydroxymethylbilane => H2O + Uroporphyrinogen III  (cytosol)
   Genes: WP_015617328.1

35. Uroporphyrinogen methyltransferase, EC 2.1.1.107
   2 S-Adenosyl-L-methionine + Uroporphyrinogen III => 2 S-Adenosyl-L-homocysteine + Dihydrosirohydrochlorin + H+  (cytosol)
   Genes: WP_015617328.1 or WP_015617346.1

36. Sirohydrochlorin dehydrogenase (NAD), EC 1.3.1.76
   Dihydrosirohydrochlorin + NAD+ => H+ + NADH + Sirohydrochlorin  (cytosol)
   Genes: WP_015617346.1

37. Sirohydrochlorin ferrochelatase, EC 4.99.1.4
   Fe2+ + Sirohydrochlorin => 3 H+ + Siroheme  (cytosol)
   Genes: WP_015617346.1

38. Uroporphyrinogen decarboxylase (uroporphyrinogen III), EC 4.1.1.37
   4 H+ + Uroporphyrinogen III => 4 CO2 + Coproporphyrinogen III  (cytosol)

39. Coproporphyrinogen oxidase (O2 required), EC 1.3.3.3
   Coproporphyrinogen III + 2 H+ + O2 => 2 CO2 + 2 H2O + Protoporphyrinogen IX  (cytosol)
   Genes: WP_015615502.1 or WP_015616383.1

40. Protoporphyrinogen oxidase (aerobic), EC 1.3.3.4
   1.5 O2 + Protoporphyrinogen IX => 3 H2O + Protoporphyrin  (cytosol)
   Genes: WP_015613768.1

41. Ferrochelatase, EC 4.99.1.1
   Fe2+ + Protoporphyrin => 2 H+ + Protoheme  (cytosol)

42. S-adenosylmethione:2-demthylmenaquinole methyltransferase (menaquinone 8), EC 2.1.1.163
   2-Demethylmenaquinol 8 + S-Adenosyl-L-methionine => S-Adenosyl-L-homocysteine + H+ + Menaquinol 8  (cytosol)
   Genes: WP_015613991.1 or WP_015615181.1

43. 4-amino-2-methyl-5-phosphomethylpyrimidine synthetase
   5-amino-1-(5-phospho-D-ribosyl)imidazole + H2O + NAD+ => 4-Amino-2-methyl-5-phosphomethylpyrimidine + 2 Formate + 3 H+ + NADH  (cytosol)
   Genes: WP_015617136.1

44. Phosphomethylpyrimidine kinase, EC 2.7.4.7
   4-Amino-2-methyl-5-phosphomethylpyrimidine + ATP => 2-Methyl-4-amino-5-hydroxymethylpyrimidine diphosphate + ADP  (cytosol)
   Genes: WP_015613606.1

45. 2-Methyl-4-amino-5-hydroxymethylpyrimidine diphosphatase
   2-Methyl-4-amino-5-hydroxymethylpyrimidine diphosphate + H2O => 4-Amino-2-methyl-5-phosphomethylpyrimidine + H+ + Phosphate  (cytosol)
   Genes: WP_015614511.1

46. Aspartate 1-decarboxylase, EC 4.1.1.15
   L-Aspartate + H+ => Beta-Alanine + CO2  (cytosol)
   Genes: WP_015617001.1

47. Pantothenate synthase, EC 6.3.2.1
   Beta-Alanine + ATP + (R)-Pantoate => AMP + H+ + (R)-Pantothenate + Diphosphate  (cytosol)
   Genes: WP_015617000.1

48. Pantothenate kinase, EC 2.7.1.33
   ATP + (R)-Pantothenate => D-4'-Phosphopantothenate + ADP + H+  (cytosol)
   Genes: WP_015617531.1

49. Phosphopantothenate-cysteine ligase, EC 6.3.2.5
   D-4'-Phosphopantothenate + CTP + L-Cysteine => N-((R)-4-Phosphopantothenoyl)-L-cysteine + CMP + H+ + Diphosphate  (cytosol)
   Genes: WP_015615613.1

50. Phosphopantothenoylcysteine decarboxylase, EC 4.1.1.36
   N-((R)-4-Phosphopantothenoyl)-L-cysteine + H+ => CO2 + Pantetheine 4'-phosphate  (cytosol)
   Genes: WP_015615613.1

51. Pantetheine-phosphate adenylyltransferase, EC 2.7.7.3
   ATP + H+ + Pantetheine 4'-phosphate => Dephospho-CoA + Diphosphate  (cytosol)
   Genes: WP_015615630.1

52. Dephospho-CoA kinase, EC 2.7.1.24
   ATP + Dephospho-CoA => ADP + CoA + H+  (cytosol)
   Genes: WP_015615258.1

53. Biotin synthase, EC 2.8.1.6
   Dethiobiotin + 2 Sulfur <=> Biotin + Hydrogen sulfide  (cytosol)
   Genes: WP_015616113.1

54. Biotin synthase, EC 2.8.1.6
   S-Adenosyl-L-methionine + Dethiobiotin + Sulfur => Biotin + 5'-Deoxyadenosine + H+ + L-Methionine  (cytosol)
   Genes: WP_015614146.1

55. 5'-deoxyadenosine nuclosidase
   5'-Deoxyadenosine + H2O => 5'-deoxyribose + Adenine  (cytosol)

56. Cyclic pyranopterin monophosphate synthase, EC 4.1.99.18
   GTP + H2O => Cyclic pyranopterin monophosphate + Diphosphate  (cytosol)
   Genes: WP_015613792.1 and WP_015614328.1

57. Molybdopterin synthase
   Cyclic pyranopterin monophosphate + Cu2+ + 2 MoaD Protein with thiocarboxylate => 5 H+ + 2 MoaD Protein with carboxylate + Molybdopterin  (cytosol)

58. Molybdopterin synthase sulfurylase
   ATP + H+ + MoaD Protein with carboxylate => MoaD Protein with bound AMP + Diphosphate  (cytosol)
   Genes: WP_015615058.1

59. MoaD sulfuration (nadh, assumed)
   IscS with bound sulfur + MoaD Protein with bound AMP + NADH => AMP + IscS sulfur acceptor protein + MoaD Protein with thiocarboxylate + NAD+  (cytosol)

60. ISC Cysteine desulfuration
   L-Cysteine + IscS sulfur acceptor protein => L-Alanine + IscS with bound sulfur  (cytosol)
   Genes: WP_015615570.1 or WP_041710914.1

61. ISC [2Fe-2S] regeneration
   [2Fe-1S] desulfurated iron-sulfur cluster + IscS with bound sulfur + IscU scaffold protein => 4 H+ + IscS sulfur acceptor protein + IscU with bound [2Fe-2S] cluster  (cytosol)
   Genes: (WP_015615570.1 and WP_015615571.1) or (WP_015615571.1 and WP_041710914.1)

62. ISC [2Fe-2S] Transfer
   4 H+ + IscU with bound [2Fe-2S] cluster => [2Fe-2S] iron-sulfur cluster + IscU scaffold protein  (cytosol)
   Genes: WP_015615571.1 and WP_041710914.1

63. Biotin synthase
   [2Fe-2S] iron-sulfur cluster + S-Adenosyl-L-methionine + Dethiobiotin => [2Fe-1S] desulfurated iron-sulfur cluster + Biotin + 5'-Deoxyadenosine + H+ + L-Methionine  (cytosol)
   Genes: WP_015614146.1

64. Molybdopterin adenylyltransferase, EC 2.7.7.75
   ATP + H+ + Molybdopterin => Adenylated molybdopterin + Diphosphate  (cytosol)
   Genes: WP_015614321.1

65. Bis-molybdenum cofactor synthase
   Molybdenum cofactor + Adenylated molybdopterin => AMP + Bis-molybdenum cofactor + Cu2+  (cytosol)
   Genes: WP_015614323.1 or WP_041711007.1

66. Bis-molybdopterin guanine dinucleotide synthase (single GDP)
   Bis-molybdenum cofactor + GTP + H+ => Bis-molybdopterin mono-guanine dinucleotide + Diphosphate  (cytosol)
   Genes: WP_015614324.1 or WP_015614327.1

67. Bis-molybdopterin guanine dinucleotide synthase
   Bis-molybdopterin mono-guanine dinucleotide + GTP + H+ => Bis-molybdopterin guanine dinucleotide + Diphosphate  (cytosol)
   Genes: WP_015614324.1 or WP_015614327.1

68. Molybdenum cofactor synthase
   2 H+ + Molybdate + Adenylated molybdopterin => AMP + Cu2+ + H2O + Molybdenum cofactor  (cytosol)
   Genes: WP_015614323.1 or WP_041711007.1

69. 3,4-Dihydroxy-2-butanone-4-phosphate synthase, EC 4.1.99.12
   D-Ribulose 5-phosphate => 3,4-dihydroxy-2-butanone 4-phosphate + Formate + H+  (cytosol)
   Genes: WP_015613613.1

70. Riboflavin synthase, EC 2.5.1.78
   4-(1-D-Ribitylamino)-5-aminouracil + 3,4-dihydroxy-2-butanone 4-phosphate => 6,7-Dimethyl-8-(1-D-ribityl)lumazine + 2 H2O + Phosphate  (cytosol)
   Genes: WP_015613612.1

71. Riboflavin synthase, EC 2.5.1.9
   2 6,7-Dimethyl-8-(1-D-ribityl)lumazine => 4-(1-D-Ribitylamino)-5-aminouracil + Riboflavin  (cytosol)

72. Riboflavin kinase, EC 2.7.1.26
   ATP + Riboflavin => ADP + FMN + H+  (cytosol)
   Genes: WP_015615753.1 or WP_015617421.1

73. FMN adenylyltransferase, EC 2.7.7.2
   ATP + FMN + H+ => FAD + Diphosphate  (cytosol)
   Genes: WP_015615753.1

74. FMN reductase, EC 1.5.1.42
   FMN + H+ + NADH => Reduced FMN + NAD+  (cytosol)
   Genes: WP_015616714.1

75. 2,3-dihydroxybenzoylserine hydrolase
   2,3-dihydroxybenzoylserine + H2O => 2,3-Dihydroxybenzoate + L-Serine  (cytosol)

76. 2,3-dihydroxybenzoate adenylate synthase, EC 2.7.7.58
   2,3-Dihydroxybenzoate + ATP + H+ => (2,3-Dihydroxybenzoyl)adenylate + Diphosphate  (cytosol)

77. Enterochelin synthase
   3 (2,3-Dihydroxybenzoyl)adenylate + 3 L-seryl-AMP => 6 AMP + Enterochelin + 6 H+  (cytosol)

78. (L-seryl)adenylate synthase
   ATP + H+ + L-Serine <=> Diphosphate + L-seryl-AMP  (cytosol)
   Genes: WP_080648368.1

79. Glutathione oxidoreductase, EC 1.8.1.7
   Oxidized glutathione + H+ + NADPH <=> 2 Reduced glutathione + NADP+  (cytosol)

80. GTP cyclohydrolase I, EC 3.5.4.16
   GTP + H2O => 2-Amino-4-hydroxy-6-(erythro-1,2,3-trihydroxypropyl)dihydropteridine triphosphate + Formate + H+  (cytosol)
   Genes: WP_015613677.1

81. Dihydroneopterin triphosphate pyrophosphatase, EC 3.6.1.67
   2-Amino-4-hydroxy-6-(erythro-1,2,3-trihydroxypropyl)dihydropteridine triphosphate + H2O => Dihydroneopterin monophosphate + H+ + Diphosphate  (cytosol)
   Genes: WP_015614398.1 or WP_015615775.1 or WP_015616880.1 or WP_015617008.1

82. Dihydroneopterin monophosphate dephosphorylase, EC 3.6.1.-
   Dihydroneopterin monophosphate + H2O => Dihydroneopterin + Phosphate  (cytosol)
   Genes: WP_015613987.1 or WP_015615775.1 or WP_015617008.1

83. GTP cyclohydrolase II (25drapp), EC 3.5.4.25
   GTP + 3 H2O => 2,5-Diamino-6-(ribosylamino)-4-(3H)-pyrimidinone 5'-phosphate + Formate + 2 H+ + Diphosphate  (cytosol)
   Genes: WP_015613613.1

84. Diaminohydroxyphosphoribosylaminopryrimidine deaminase (25drapp), EC 3.5.4.26
   2,5-Diamino-6-(ribosylamino)-4-(3H)-pyrimidinone 5'-phosphate + H+ + H2O => 5-Amino-6-(5'-phosphoribosylamino)uracil + Ammonium  (cytosol)

85. 5-amino-6-(5-phosphoribosylamino)uracil reductase, EC 1.1.1.193
   5-Amino-6-(5'-phosphoribosylamino)uracil + H+ + NADPH => 5-Amino-6-(5'-phosphoribitylamino)uracil + NADP+  (cytosol)
   Genes: WP_015613615.1

86. Pyrimidine phosphatase, EC 3.1.3.-
   5-Amino-6-(5'-phosphoribitylamino)uracil + H2O => 4-(1-D-Ribitylamino)-5-aminouracil + Phosphate  (cytosol)

87. GTP diphosphokinase, EC 2.7.6.5
   ATP + GTP => AMP + Guanosine 3'-diphosphate 5'-triphosphate + H+  (cytosol)
   Genes: WP_015614549.1 or WP_015615500.1

88. Guanosine 3'-diphosphate 5'-triphosphate 3'-diphosphatase, EC 3.1.7.2
   Guanosine 3'-diphosphate 5'-triphosphate + H2O => GTP + Diphosphate  (cytosol)

89. Hydroxyethylthiazole kinase, EC 2.7.1.50
   4-Methyl-5-(2-hydroxyethyl)-thiazole + ATP => 4-Methyl-5-(2-phosphoethyl)-thiazole + ADP + H+  (cytosol)
   Genes: WP_015613608.1

90. Hydroxymethylpyrimidine kinase (ATP), EC 2.7.1.49
   4-Amino-5-hydroxymethyl-2-methylpyrimidine + ATP => 4-Amino-2-methyl-5-phosphomethylpyrimidine + ADP + H+  (cytosol)
   Genes: WP_015613606.1

91. Isochorismate synthase, EC 5.4.4.2
   Chorismate <=> Isochorismate  (cytosol)
   Genes: WP_015615186.1

92. 3-methyl-2-oxobutanoate hydroxymethyltransferase, EC 2.1.2.11
   3-Methyl-2-oxobutanoate + H2O + 5,10-Methylenetetrahydrofolate => 2-Dehydropantoate + 5,6,7,8-Tetrahydrofolate  (cytosol)
   Genes: WP_015616999.1

93. 2-dehydropantoate 2-reductase, EC 1.1.1.169
   2-Dehydropantoate + H+ + NADPH => NADP+ + (R)-Pantoate  (cytosol)
   Genes: WP_015615408.1 or WP_015616646.1

94. NAD diphosphatase, EC 3.6.1.9
   H2O + NAD+ => AMP + 2 H+ + NMN  (cytosol)
   Genes: WP_015613533.1 or WP_015614744.1

95. NAD kinase, EC 2.7.1.23
   ATP + NAD+ => ADP + H+ + NADP+  (cytosol)
   Genes: WP_015615957.1

96. NAD synthase (nh3), EC 6.3.1.5
   ATP + Deamino-NAD+ + Ammonium => AMP + H+ + NAD+ + Diphosphate  (cytosol)
   Genes: WP_015614125.1 or WP_015616321.1

97. Nmn hydrolysis, EC 3.1.3.5
   H2O + NMN => Phosphate + N Ribosylnicotinamide C11H15N2O5  (extracellular space)
   Genes: WP_015617264.1

98. Nicotinamidase, EC 3.5.1.19
   H2O + Nicotinamide => Nicotinate + Ammonium  (cytosol)
   Genes: WP_015614113.1 or WP_015614425.1

99. Ribosylnicotinamide kinase, EC 2.7.1.22
   ATP + N Ribosylnicotinamide C11H15N2O5 => ADP + H+ + NMN  (cytosol)
   Genes: WP_015614678.1

100. O-succinylbenzoate-CoA synthase, EC 4.2.1.113
   2-Succinyl-6-hydroxy-2,4-cyclohexadiene-1-carboxylate => H2O + O-Succinylbenzoate  (cytosol)
   Genes: WP_015615200.1

101. O-succinylbenzoate-CoA ligase, EC 6.2.1.26
   ATP + CoA + O-Succinylbenzoate => AMP + Diphosphate + O-Succinylbenzoyl-CoA  (cytosol)
   Genes: WP_041711397.1

102. Naphthoate synthase, EC 4.1.3.36
   O-Succinylbenzoyl-CoA => CoA + 1,4-Dihydroxy-2-naphthoate  (cytosol)
   Genes: WP_015615198.1

103. 4-Hydroxy-L-threonine kinase, EC 2.7.1
   4-Hydroxy-L-threonine + ATP => ADP + H+ + O-Phospho-4-hydroxy-L-threonine  (cytosol)

104. 4-Hydroxy-L-threonine synthase, EC 4.2.3.1
   H2O + O-Phospho-4-hydroxy-L-threonine => 4-Hydroxy-L-threonine + Phosphate  (cytosol)
   Genes: WP_015616575.1

Subsystem: Cofactor and Prosthetic Group Biosynthesis